SsalmonicidaATCC50377 (maureencarey/paradigm): Pyrimidine metabolism
Organism: an organism or community that the file does not name
14 reactions and 2 genes.
The model file names no subsystems; reactions are grouped by the subsystem or pathway that their identifiers have in BiGG, VMH, KEGG or MetaCyc, so a group may be only a fragment of its pathway.

1. DGTP:cytidine 5'-phosphotransferase (DGTCY), EC 2.7.1.48
   Cytidine + DGTP -> CMP + DGDP + H+  (cytoplasm)
   Genes: SS50377_18430-t26_1-p1

2. DTTP:uridine 5'-phosphotransferase (DTTUP), EC 2.7.1.48
   DTTP + Uridine -> DTDP + H+ + UMP  (cytoplasm)
   Genes: SS50377_18430-t26_1-p1

3. ITP:cytidine 5'-phosphotransferase (ITCY), EC 2.7.1.48
   Cytidine + ITP -> CMP + H+ + IDP  (cytoplasm)
   Genes: SS50377_18430-t26_1-p1

4. UTP:uridine 5'-phosphotransferase (UTUP), EC 2.7.1.48
   Uridine + UTP -> H+ + UDP + UMP  (cytoplasm)
   Genes: SS50377_18430-t26_1-p1

5. Uridine kinase (ITP:Uridine) (URIK3), EC 2.7.1.48
   ITP + Uridine -> H+ + IDP + UMP  (cytoplasm)
   Genes: SS50377_11290-t26_1-p1 or SS50377_18430-t26_1-p1

6. UTP:cytidine 5'-phosphotransferase (UTCY), EC 2.7.1.48
   Cytidine + UTP -> CMP + H+ + UDP  (cytoplasm)
   Genes: SS50377_18430-t26_1-p1

7. DATP:cytidine 5'-phosphotransferase (DATCY), EC 2.7.1.48
   Cytidine + DATP -> CMP + DADP + H+  (cytoplasm)
   Genes: SS50377_18430-t26_1-p1

8. DATP:uridine 5'-phosphotransferase (DATUP), EC 2.7.1.48
   DATP + Uridine -> DADP + H+ + UMP  (cytoplasm)
   Genes: SS50377_18430-t26_1-p1

9. DCTP:cytidine 5'-phosphotransferase (DCTCP), EC 2.7.1.48
   Cytidine + DCTP -> CMP + DCDP + H+  (cytoplasm)
   Genes: SS50377_18430-t26_1-p1

10. DCTP:uridine 5'-phosphotransferase (DCTUP), EC 2.7.1.48
   DCTP + Uridine -> DCDP + H+ + UMP  (cytoplasm)
   Genes: SS50377_18430-t26_1-p1

11. DGTP:uridine 5'-phosphotransferase (DGTUP), EC 2.7.1.48
   DGTP + Uridine -> DGDP + H+ + UMP  (cytoplasm)
   Genes: SS50377_18430-t26_1-p1

12. DTTP:cytidine 5'-phosphotransferase (DTTGY), EC 2.7.1.48
   Cytidine + DTTP -> CMP + DTDP + H+  (cytoplasm)
   Genes: SS50377_18430-t26_1-p1

13. DUTP:cytidine 5'-phosphotransferase (DUTCP), EC 2.7.1.48
   Cytidine + DUTP -> CMP + DUDP + H+  (cytoplasm)
   Genes: SS50377_18430-t26_1-p1

14. DUTP:uridine 5'-phosphotransferase (DUTUP), EC 2.7.1.48
   DUTP + Uridine -> DUDP + H+ + UMP  (cytoplasm)
   Genes: SS50377_18430-t26_1-p1

Genes: SS50377_18430-t26_1-p1, SS50377_11290-t26_1-p1